One subsystem of AGORA2 Streptococcus pneumoniae MNZ11b, a genome-scale metabolic model of Streptococcus pneumoniae MNZ11b, version 2.01: 13 reactions and 17 genes.

- N-acetylneuraminate -> N-acetyl-D-mannosamine + Pyruvate in the cytosol. N-Acetylneuraminate lyase (EC 4.1.3.3), encoded by SP3UMMC_RS0110325 or SP3UMMC_RS12480 or SP3UMMC_RS0109615.
- N-acetyl-D-mannosamine + ATP -> N-acetyl-D-mannosamine 6-phosphate(2-) + ADP + proton in the cytosol. N-Acetyl-D-Mannosamine Kinase (EC 2.7.1.60), encoded by SP3UMMC_RS0109620 or SP3UMMC_RS0110330 or SP3UMMC_RS0102025.
- N-acetyl-D-mannosamine 6-phosphate(2-) <-> N-acetyl-D-glucosamine 6-phosphate(2-) in the cytosol. N-acetylmannosamine 6-phosphate epimerase (EC 5.1.3.9), encoded by SP3UMMC_RS0109220.
- N-acetyl-D-glucosamine 6-phosphate(2-) + Water -> Acetate + D-Glucosamine 6-phosphate in the cytosol. N-Acetylglucosamine-6-Phosphate Deacetylase (EC 3.5.1.25), encoded by SP3UMMC_RS0100865.
- D-Glucosamine 6-phosphate + Water -> D-Fructose 6-phosphate + Ammonium in the cytosol. Glucosamine-6-Phosphate Deaminase (EC 3.5.99.6), encoded by SP3UMMC_RS0102865.
- D-Fructose 6-phosphate + L-glutamine -> D-Glucosamine 6-phosphate + L-glutamate in the cytosol. Glutamine-Fructose-6-Phosphate Transaminase (EC 2.6.1.16), encoded by 1315307.3.848.peg.
- N,N-diacetylchitobiose + Water <-> 2 N-acetyl-D-glucosamine in the cytosol. Hexosaminidase (EC 3.2.1.52), encoded by SP3UMMC_RS0102320.
- N-acetylneuraminate + CTP -> CMP-N-acetyl-beta-neuraminate(2-) + Diphosphate in the cytosol. CMP Sialic Acid Synthase (EC 2.7.7.43), encoded by SP3UMMC_RS0109885.
- N-Acetyl-D-glucosamine 1-phosphate + proton + UTP -> Diphosphate + UDP-N-acetyl-alpha-D-glucosamine(2-) in the cytosol. UDP-N-Acetylglucosamine Diphosphorylase (EC 2.7.7.23), encoded by 1315307.3.1698_5_4.peg.
- UDP-N-acetyl-alpha-D-glucosamine(2-) <-> UDP-N-acetyl-D-mannosamine in the cytosol. UDP-N-acetylglucosamine 2-epimerase (EC 5.1.3.14), no gene assigned.
- UDP-N-acetyl-D-mannosamine + Undecaprenyl diphospho N-acetyl-glucosamine <-> N-Acetyl-beta-D-mannosaminyl-1,4-N-acetyl-D- glucosaminyldiphosphoundecaprenol + proton + UDP in the cytosol. beta-1,4-N-acetylmannosaminyltransferase (EC 2.4.1.187), no gene assigned.
- UDP-N-acetyl-alpha-D-glucosamine(2-) <-> UDP-N-acetyl-D-galactosamine(2-) in the cytosol. UDP-N-Acetylglucosamine 4-Epimerase (EC 5.1.3.7), encoded by SP3UMMC_RS0107485 or SP3UMMC_RS0105200.
- Phosphoenolpyruvate + UDP-N-acetyl-alpha-D-glucosamine(2-) <-> hydrogenphosphate + UDP-N-acetyl-3-O-(1-carboxyvinyl)-D-glucosamine in the cytosol. UDP-N-acetylglucosamine 1-carboxyvinyltransferase (EC 2.5.1.7), encoded by SP3UMMC_RS0101195 or SP3UMMC_RS0110525.

Subsystem: Aminosugar metabolism